Pathway: Flagellar assembly - Sphingobacterium sp. 21
KEGG pathway shg02040
Organism: Sphingobacterium sp. 21 (Prokaryotes > Bacteria > Bacteroidota > Sphingobacterium)
Derived from the reference map by orthology, which does not show that the pathway is active here.
Class: Cellular Processes > Cell motility

Genes
Sph21_3256: RNA polymerase, sigma 70 subunit, RpoD subfamily [K03086]
Sph21_4481: RNA polymerase, sigma 70 subunit, RpoD subfamily [K03086]
Sph21_0330: RNA polymerase, sigma 54 subunit, RpoN [K03092]
